One subsystem of Path2Models BMID000000142574, a genome-scale metabolic model of Alistipes finegoldii (strain DSM 17242 / JCM 16770 / AHN 2437 / CCUG 46020 / CIP 107999): 13 reactions and 15 genes.
The model assigns no subsystems; reactions are grouped by the KEGG pathway of their KEGG reaction, so a group may be only a fragment of its pathway. Arrows are two-way because the pipeline did not curate directions.

reaction | equation | compartment | EC | gene rule | PMID
CDP-diacylglycerol:L-serine 3-phosphatidyltransferase | H(+) + CMP + 3-sn-phosphatidyl-L-serine ⇌ a CDP-diacylglycerol + L-serine | intracellular | 2.7.8.8 | Alfi_2358 | -
CTP:phosphatidate cytidyltransferase | H(+) + diphosphate(3-) + a CDP-diacylglycerol ⇌ H(+) + a 1,2-diacylglycerol-3-phosphate + CTP(3-) | intracellular | 2.7.7.41 | Alfi_2470 | -
acyl-CoA:1-acyl-sn-glycerol-3-phosphate 2-O-acyltransferase | a 1,2-diacylglycerol-3-phosphate + CoA ⇌ 1-acyl-sn-glycerol 3-phosphate + acyl-CoA | intracellular | 2.3.1.51 | Alfi_2876 | -
acyl-CoA:sn-glycerol-3-phosphate 1-O-acyltransferase | CoA + 1-acyl-sn-glycerol 3-phosphate ⇌ acyl-CoA + sn-glycerol 3-phosphate(2-) | intracellular | 2.3.1.15 | Alfi_0604 or Alfi_2636 | -
sn-Glycero-3-phosphoethanolamine glycerophosphohydrolase | H2O + sn-glycero-3-phosphoethanolamine zwitterion ⇌ H(+) + ethanolamine + sn-glycerol 3-phosphate(2-) | intracellular | 3.1.4.2, 3.1.4.46 | Alfi_0636 or Alfi_1996 or Alfi_2301 or Alfi_2553 or Alfi_3090 | -
L-1-phosphatidylethanolamine:L-serine phosphatidyltransferase | ethanolamine + 3-sn-phosphatidyl-L-serine ⇌ sn-glycero-3-phosphoethanolamine zwitterion + L-serine | intracellular | 2.7.8.29 | Alfi_2471 | -
Phsophatidyl-L-serine carboxy-lyase | H(+) + 3-sn-phosphatidyl-L-serine ⇌ CO(2) + sn-glycero-3-phosphoethanolamine zwitterion | intracellular | 4.1.1.65 | Alfi_2471 | -
sn-Glycerol-3-phosphate:NAD+ 2-oxidoreductase | H(+) + NADH(2-) + glycerone phosphate ⇌ sn-glycerol 3-phosphate(2-) + NAD(+) | intracellular | 1.1.1.261, 1.1.1.8, 1.1.1.94 | Alfi_1978 or Alfi_2421 | -
sn-Glycerol-3-phosphate:NADP+ 2-oxidoreductase | H(+) + NADPH + glycerone phosphate ⇌ NADP(+) + sn-glycerol 3-phosphate(2-) | intracellular | 1.1.1.261, 1.1.1.94 | Alfi_1978 or Alfi_2421 | -
sn-Glycerol-3-phosphate:(acceptor) 2-oxidoreductase | H(+) + sn-glycerol 3-phosphate(2-) + FAD ⇌ H(+) + FADH2 + glycerone phosphate | intracellular | 1.1.5.3, 1.1.99.5 | Alfi_2549 | -
sn-Glycero-3-phosphocholine glycerophosphohydrolase | H2O + L-alpha-glycerophosphocholine ⇌ H(+) + sn-glycerol 3-phosphate(2-) + choline | intracellular | 3.1.4.2, 3.1.4.46 | Alfi_0636 or Alfi_1996 or Alfi_2301 or Alfi_2553 or Alfi_3090 | -
CDP-diacylglycerol:phosphatidylglycerol 3-phosphatidyltransferase | H(+) + CMP + a cardiolipin ⇌ a CDP-diacylglycerol + sn-glycerol 3-phosphate(2-) | intracellular | 2.7.8.-, 2.7.8.5 | Alfi_1661 | -
R07390 | alditol + a cardiolipin ⇌ 2 sn-glycerol 3-phosphate(2-) | intracellular | 2.7.8.- | Alfi_1661 | -

Genes: Alfi_2358, Alfi_2876, Alfi_0604, Alfi_2636, Alfi_0636, Alfi_1996, Alfi_2301, Alfi_2553, Alfi_3090, Alfi_1978, Alfi_2421, Alfi_2549, Alfi_2470, Alfi_2471, Alfi_1661

Subsystem: Glycerophospholipid metabolism